Phospholipid Biosynthesis CL(14:1(9Z)/14:1(11Z)/14:1(11Z)/30:0) (PW759625)

Organism: Escherichia coli
Category: Metabolic

Summary
Phospholipids are membrane components in E. coli. The major phospholipids of E. coli are phosphatidylethanolamine, phosphatidylglycerol and cardiolipin. All phospholipids contain sn-glycerol-3-phosphate esterified with fatty acids at the sn-1 and sn-2 positions. The reaction starts from a glycerone phosphate (dihydroxyacetone phosphate) produced in glycolysis. The glycerone phosphate is transformed to a sn-glycerol 3-phosphate (glycerol 3 phosphate) by NADPH driven glycerol-3-phosphate dehydrogenase. Sn-glycerol 3-phosphate is transformed to a 1-acyl-sn-glycerol 3-phosphate(1-oleyl-2-lyso-phosphatidate , 1-palmitoylglycerol 3-phosphate , 1-stearoyl-sn-glycerol 3-phosphate). This can be achieve by a sn-glycerol-3-phosphate 1-0-acyltransferase that interacts either with a long-chain acyl-CoA or with an acyl-[acp]. The 1-acyl-sn-glycerol 3-phosphate is transformed into a 1,2-diacyl-sn-glycerol 3-phosphate through a 1-acylglycerol-3-phosphate O-acyltransferase. This compound is then converted into a CPD-diacylglycerol through a CTP (phosphatidate cytididyltransferase. CPD-diacylglycerol can be transformed either to a L-1-phosphatidylserine or a L-1-phosphatidylglycerol-phosphate through a phosphatidylserine synthase or a phosphatidylglycerophosphate synthase respectively. The L-1-phosphatidylserine transforms into L-1-phosphatidylethanolamine through a phosphatidylserine decarboxylase, o the other hand L-1-phosphatidylglycerol-phosphate gets transformed into a L-1-phosphatidyl-glycerol through a phosphatidylglycerophosphatase. These 2 products combines produce a cardiolipin and a ethanolamine. The L-1 phosphatidyl-glycerol can also interact with cardiolipin synthase resulting in a glycerol and a cardiolipin.

References
PMID 26443744